Cardiolipin Biosynthesis CL(18:2(9Z,12Z)/16:1(9Z)/20:4(5Z,8Z,11Z,14Z)/18:2(9Z,11Z)) (SMP0657049)

Organism: Rattus norvegicus
Category: Metabolite Pathway / Metabolic
Propagated by homology from SMP02171

Summary:
Cardiolipin (CL) is an important component of the inner mitochondrial membrane where it constitutes about 20% of the total lipid composition. It is essential for the optimal function of numerous enzymes that are involved in mitochondrial energy metabolism (Wikipedia). Cardiolipin biosynthesis occurs mainly in the mitochondria, but there also exists an alternative synthesis route for CDP-diacylglycerol that takes place in the endoplasmic reticulum. This second route may supplement this pathway. All membrane-localized enzymes are coloured dark green in the image. First, dihydroxyacetone phosphate (or glycerone phosphate) from glycolysis is used by the cytosolic enzyme glycerol-3-phosphate dehydrogenase [NAD(+)] to synthesize sn-glycerol 3-phosphate. Second, the mitochondrial outer membrane enzyme glycerol-3-phosphate acyltransferase esterifies an acyl-group to the sn-1 position of sn-glycerol 3-phosphate to form 1-acyl-sn-glycerol 3-phosphate (lysophosphatidic acid or LPA). Third, the enzyme 1-acyl-sn-glycerol-3-phosphate acyltransferase converts LPA into phosphatidic acid (PA or 1,2-diacyl-sn-glycerol 3-phosphate) by esterifying an acyl-group to the sn-2 position of the glycerol backbone. PA is then transferred to the inner mitochondrial membrane to continue cardiolipin synthesis. Fourth, magnesium-dependent phosphatidate cytidylyltransferase catalyzes the conversion of PA into CDP-diacylglycerol. Fifth, CDP-diacylglycerol--glycerol-3-phosphate 3-phosphatidyltransferase synthesizes phosphatidylglycerophosphate (PGP). Sixth, phosphatidylglycerophosphatase and protein-tyrosine phosphatase dephosphorylates PGP to form phosphatidylglycerol (PG). Last, cardiolipin synthase catalyzes the synthesis of cardiolipin by transferring a phosphatidyl group from a second CDP-diacylglycerol to PG. It requires a divalent metal cation cofactor.

References:
PMID 15057822, PMID 22673903, PMID 15489334, PMID 15632090